pyrimidine ribonucleosides salvage III in an organism or community that the file does not name
Subsystem of GCA_042849935.1 (dienerlab/2026_strain_course), a genome-scale metabolic model of an organism or community that the file does not name. It holds 6 reactions and 8 genes.

reaction | equation | compartment | EC | gene rule | PMID
Uridine ribohydrolase | H2O + Uridine <-> Uracil + D-Ribose | cytosol | 3.2.2.3 | BAABZL010000001_1_1034 or BAABZL010000001_1_1215 or BAABZL010000001_1_124 or BAABZL010000001_1_2422 or BAABZL010000001_1_5812 or BAABZL010000001_1_5831 | -
Uridine ribohydrolase | H2O + Uridine <-> Uracil + beta-D-Ribofuranose | cytosol | 3.2.2.3 | BAABZL010000001_1_1034 or BAABZL010000001_1_1215 or BAABZL010000001_1_124 or BAABZL010000001_1_2422 or BAABZL010000001_1_5812 or BAABZL010000001_1_5831 | -
Cytidine ribohydrolase | H2O + Cytidine <-> Cytosine + D-Ribose | cytosol | 3.2.2.3 | BAABZL010000001_1_1034 or BAABZL010000001_1_1215 or BAABZL010000001_1_124 or BAABZL010000001_1_2422 or BAABZL010000001_1_5812 or BAABZL010000001_1_5831 | -
Cytosine aminohydrolase | H2O + H+ + Cytosine -> NH3 + Uracil | cytosol | 3.5.4.1 | BAABZL010000001_1_2091 or BAABZL010000001_1_5587 | -
5-Methylcytosine aminohydrolase | H2O + H+ + 5-Methylcytosine -> NH3 + Thymine | cytosol | 3.5.4.1 | BAABZL010000001_1_2091 or BAABZL010000001_1_5587 | -
Creatinine iminohydrolase | H2O + H+ + Creatinine -> NH3 + N-Methylhydantoin | cytosol | 3.5.4.21 | BAABZL010000001_1_2091 or BAABZL010000001_1_5587 | -

Genes: BAABZL010000001_1_2091, BAABZL010000001_1_5587, BAABZL010000001_1_1034, BAABZL010000001_1_1215, BAABZL010000001_1_124, BAABZL010000001_1_2422, BAABZL010000001_1_5812, BAABZL010000001_1_5831